One subsystem of AGORA2 Escherichia coli KTE218, a genome-scale metabolic model of Escherichia coli KTE218, version 2.01: 1135 reactions (part 4 of 6).

- Glycerol 3-phosphate [extracellular space] ⇌ Glycerol 3-phosphate [periplasm]. Glycerol 3-phosphate diffusion extracellular to periplasm, no gene assigned.
- ATP [cytosol] + Glycerol 3-phosphate [periplasm] + H2O [cytosol] → ADP [cytosol] + Glycerol 3-phosphate [cytosol] + H+ [cytosol] + phosphate [cytosol]. sn-Glycerol 3-phosphate transport via ABC system, periplasmatic (EC 3.6.3.20), no gene assigned.
- Glycerol 3-phosphate [periplasm] + H+ [periplasm] → Glycerol 3-phosphate [cytosol] + H+ [cytosol]. glycerol-3-phosphate transport in via proton symport irreversible, periplasmatic, no gene assigned.
- glycolate [extracellular space] ⇌ glycolate [periplasm]. glycolate diffusion extracellular to periplasm, no gene assigned.
- glycolate [periplasm] + H+ [periplasm] ⇌ glycolate [cytosol] + H+ [cytosol]. glycolate transport via proton symport, reversible, periplasmatic, no gene assigned.
- Gly-Cys [extracellular space] ⇌ Gly-Cys [periplasm]. Gly-Cys diffusion extracellular to periplasm, no gene assigned.
- ATP [cytosol] + Gly-Cys [periplasm] + H2O [cytosol] → ADP [cytosol] + Gly-Cys [cytosol] + H+ [cytosol] + phosphate [cytosol]. Gly-Cys ABC transporter, periplasmatic, no gene assigned.
- Glycerol [extracellular space] ⇌ Glycerol [periplasm]. Glycerol diffusion extracellular to periplasm, no gene assigned.
- Glycerol [cytosol] ⇌ Glycerol [periplasm]. Glycerol Transport via Channel, periplasmatic, no gene assigned.
- Glycyl-L-glutamine [extracellular space] ⇌ Glycyl-L-glutamine [periplasm]. Glycyl-L-glutamine diffusion extracellular to periplasm, no gene assigned.
- ATP [cytosol] + Glycyl-L-glutamine [periplasm] + H2O [cytosol] → ADP [cytosol] + Glycyl-L-glutamine [cytosol] + H+ [cytosol] + phosphate [cytosol]. Glycyl-L-glutamine transport via ABC system, periplasmatic, no gene assigned.
- Glycyl-L-glutamate [extracellular space] ⇌ Glycyl-L-glutamate [periplasm]. Glycyl-L-glutamate diffusion extracellular to periplasm, no gene assigned.
- ATP [cytosol] + Glycyl-L-glutamate [periplasm] + H2O [cytosol] → ADP [cytosol] + Glycyl-L-glutamate [cytosol] + H+ [cytosol] + phosphate [cytosol]. Glycyl-L-glutamate transport via ABC system, periplasmatic, no gene assigned.
- Glycylleucine [extracellular space] ⇌ Glycylleucine [periplasm]. Glycylleucine diffusion extracellular to periplasm, no gene assigned.
- Glycylleucine [periplasm] + H+ [periplasm] → Glycylleucine [cytosol] + H+ [cytosol]. Transport of Glycylleucine by the Apical Pept1 Amino Acid Transporters, periplasmatic, no gene assigned.
- Glycyl-L-methionine [extracellular space] ⇌ Glycyl-L-methionine [periplasm]. Glycyl-L-methionine diffusion extracellular to periplasm, no gene assigned.
- ATP [cytosol] + Glycyl-L-methionine [periplasm] + H2O [cytosol] → ADP [cytosol] + Glycyl-L-methionine [cytosol] + H+ [cytosol] + phosphate [cytosol]. Glycyl-L-methionine transport via ABC system, periplasmatic, no gene assigned.
- Glycylphenylalanine [extracellular space] ⇌ Glycylphenylalanine [periplasm]. Glycylphenylalanine diffusion extracellular to periplasm, no gene assigned.
- ATP [cytosol] + Glycylphenylalanine [periplasm] + H2O [cytosol] → ADP [cytosol] + Glycylphenylalanine [cytosol] + H+ [cytosol] + phosphate [cytosol]. Glycyl-L-phenylalanine transport via ABC system, periplasmatic, no gene assigned.
- Glycylproline [extracellular space] ⇌ Glycylproline [periplasm]. Glycylproline diffusion extracellular to periplasm, no gene assigned.
- ATP [cytosol] + Glycylproline [periplasm] + H2O [cytosol] → ADP [cytosol] + Glycylproline [cytosol] + H+ [cytosol] + phosphate [cytosol]. Glycyl-L-proline transport via ABC system, periplasmatic, no gene assigned.
- Glycyl-L-tyrosine [extracellular space] ⇌ Glycyl-L-tyrosine [periplasm]. Glycyl-L-tyrosine diffusion extracellular to periplasm, no gene assigned.
- ATP [cytosol] + Glycyl-L-tyrosine [periplasm] + H2O [cytosol] → ADP [cytosol] + Glycyl-L-tyrosine [cytosol] + H+ [cytosol] + phosphate [cytosol]. Glycyl-L-tyrosine transport via ABC system, periplasmatic, no gene assigned.
- Glycine [extracellular space] ⇌ Glycine [periplasm]. Glycine diffusion extracellular to periplasm, no gene assigned.
- Glycine [periplasm] + H+ [periplasm] ⇌ Glycine [cytosol] + H+ [cytosol]. Glycine Reversible Transport via Proton Symport, periplasmatic, no gene assigned.
- Gemfibrozil 1-O-Beta-Glucuronide [extracellular space] ⇌ Gemfibrozil 1-O-Beta-Glucuronide [periplasm]. Gemfibrozil 1-O-Beta-Glucuronide diffusion extracellular to periplasm, no gene assigned.
- Gemfibrozil 1-O-Beta-Glucuronide [periplasm] + H+ [periplasm] → Gemfibrozil 1-O-Beta-Glucuronide [cytosol] + H+ [cytosol]. Glucuronate transport in via proton symport Gemfibrozil 1-O-Beta-Glucuronide, periplasmatic, no gene assigned.
- M3 Glucuronide [extracellular space] ⇌ M3 Glucuronide [periplasm]. M3 Glucuronide diffusion extracellular to periplasm, no gene assigned.
- M3 Glucuronide [periplasm] + H+ [periplasm] → M3 Glucuronide [cytosol] + H+ [cytosol]. Glucuronate transport in via proton symport M3 Glucuronide, periplasmatic, no gene assigned.
- Gemfibrozil M3 (Benzoic Acid Metabolite) [cytosol] → Gemfibrozil M3 (Benzoic Acid Metabolite) [periplasm]. beta-glucuronidase reaction product export Gemfibrozil M3 (Benzoic Acid Metabolite), periplasmatic, no gene assigned.
- Gemfibrozil M3 (Benzoic Acid Metabolite) [extracellular space] ⇌ Gemfibrozil M3 (Benzoic Acid Metabolite) [periplasm]. Gemfibrozil M3 (Benzoic Acid Metabolite) diffusion extracellular to periplasm, no gene assigned.
- M2 Glucuronide [extracellular space] ⇌ M2 Glucuronide [periplasm]. M2 Glucuronide diffusion extracellular to periplasm, no gene assigned.
- M2 Glucuronide [periplasm] + H+ [periplasm] → M2 Glucuronide [cytosol] + H+ [cytosol]. Glucuronate transport in via proton symport M2 Glucuronide, periplasmatic, no gene assigned.
- Gemfibrozil M2 (Benzyl Alcohol Metabolite) [cytosol] → Gemfibrozil M2 (Benzyl Alcohol Metabolite) [periplasm]. beta-glucuronidase reaction product export Gemfibrozil M2 (Benzyl Alcohol Metabolite), periplasmatic, no gene assigned.
- Gemfibrozil M2 (Benzyl Alcohol Metabolite) [extracellular space] ⇌ Gemfibrozil M2 (Benzyl Alcohol Metabolite) [periplasm]. Gemfibrozil M2 (Benzyl Alcohol Metabolite) diffusion extracellular to periplasm, no gene assigned.
- M1 Glucuronide [extracellular space] ⇌ M1 Glucuronide [periplasm]. M1 Glucuronide diffusion extracellular to periplasm, no gene assigned.
- M1 Glucuronide [periplasm] + H+ [periplasm] → M1 Glucuronide [cytosol] + H+ [cytosol]. Glucuronate transport in via proton symport M1 Glucuronide, periplasmatic, no gene assigned.
- Gemfibrozil M1 (4-Ring Hydroxylated Metabolite) [cytosol] → Gemfibrozil M1 (4-Ring Hydroxylated Metabolite) [periplasm]. beta-glucuronidase reaction product export Gemfibrozil M1 (4-Ring Hydroxylated Metabolite), periplasmatic, no gene assigned.
- Gemfibrozil M1 (4-Ring Hydroxylated Metabolite) [extracellular space] ⇌ Gemfibrozil M1 (4-Ring Hydroxylated Metabolite) [periplasm]. Gemfibrozil M1 (4-Ring Hydroxylated Metabolite) diffusion extracellular to periplasm, no gene assigned.
- Gemfibrozil [cytosol] → Gemfibrozil [periplasm]. beta-glucuronidase reaction product export Gemfibrozil, periplasmatic, no gene assigned.
- Gemfibrozil [extracellular space] ⇌ Gemfibrozil [periplasm]. Gemfibrozil diffusion extracellular to periplasm, no gene assigned.
- Guanosine [extracellular space] ⇌ Guanosine [periplasm]. Guanosine diffusion extracellular to periplasm, no gene assigned.
- Guanosine [periplasm] + H+ [periplasm] ⇌ Guanosine [cytosol] + H+ [cytosol]. Guanosine Transport in via Proton Symport Reversible, periplasmatic, no gene assigned.
- glucuronide-thiomethyl-acetaminophen conjugate [extracellular space] ⇌ glucuronide-thiomethyl-acetaminophen conjugate [periplasm]. glucuronide-thiomethyl-acetaminophen conjugate diffusion extracellular to periplasm, no gene assigned.
- glucuronide-thiomethyl-acetaminophen conjugate [periplasm] + H+ [periplasm] → glucuronide-thiomethyl-acetaminophen conjugate [cytosol] + H+ [cytosol]. Glucuronate transport in via proton symport glucuronide-thiomethyl-acetaminophen conjugate, periplasmatic, no gene assigned.
- H2O [extracellular space] ⇌ H2O [periplasm]. Water diffusion extracellular to periplasm, no gene assigned.
- H2O [periplasm] ⇌ H2O [cytosol]. H2O Transport via Diffusion, periplasmatic, no gene assigned.
- Hydrogen [cytosol] ⇌ Hydrogen [periplasm]. hydrogen transport, periplasmatic, no gene assigned.
- Hydrogen [extracellular space] ⇌ Hydrogen [periplasm]. Hydrogen diffusion extracellular to periplasm, no gene assigned.
- Hexadecanoate (n-C16:0) [extracellular space] ⇌ Hexadecanoate (n-C16:0) [periplasm]. Hexadecanoate (n-C16:0) diffusion extracellular to periplasm, no gene assigned.
- H+ [periplasm] + Hexadecanoate (n-C16:0) [periplasm] → H+ [cytosol] + Hexadecanoate (n-C16:0) [cytosol]. Hexadecanoate transport via proton symport, periplasmatic, no gene assigned.
- hexanesulfonate [extracellular space] ⇌ hexanesulfonate [periplasm]. hexanesulfonate diffusion extracellular to periplasm, no gene assigned.
- ATP [cytosol] + H2O [cytosol] + hexanesulfonate [periplasm] → ADP [cytosol] + H+ [cytosol] + hexanesulfonate [cytosol] + phosphate [cytosol]. hexanesulfonate transport via ABC system, periplasmatic, no gene assigned.
- ATP [cytosol] + H2O [cytosol] + Hg2+ [cytosol] → ADP [cytosol] + H+ [cytosol] + Hg2+ [periplasm] + phosphate [cytosol]. Mercury (Hg+2) ABC transporter, periplasmatic, no gene assigned.
- Hg2+ [extracellular space] ⇌ Hg2+ [periplasm]. Hg2+ diffusion extracellular to periplasm, no gene assigned.
- L-histidine [extracellular space] ⇌ L-histidine [periplasm]. L-histidine diffusion extracellular to periplasm, no gene assigned.
- L-histidine [cytosol] ⇌ L-histidine [periplasm]. Transport of L-Histidine by Y+ Transporter, periplasmatic, no gene assigned.
- ATP [cytosol] + H2O [cytosol] + L-histidine [periplasm] → ADP [cytosol] + H+ [cytosol] + L-histidine [cytosol] + phosphate [cytosol]. L-histidine transport via ABC system, periplasmatic (EC 3.6.3.21), no gene assigned.
- H+ [periplasm] + L-histidine [periplasm] → H+ [cytosol] + L-histidine [cytosol]. L histidine transport in via proton symport, periplasmatic, no gene assigned.
- Hesperetin 3,7-Diglucuronide [extracellular space] ⇌ Hesperetin 3,7-Diglucuronide [periplasm]. Hesperetin 3,7-Diglucuronide diffusion extracellular to periplasm, no gene assigned.
- H+ [periplasm] + Hesperetin 3,7-Diglucuronide [periplasm] → H+ [cytosol] + Hesperetin 3,7-Diglucuronide [cytosol]. Glucuronate transport in via proton symport Hesperetin 3 7-Diglucuronide, periplasmatic, no gene assigned.
- Hesperetin 3-O-Glucuronide 7-Sulfate [extracellular space] ⇌ Hesperetin 3-O-Glucuronide 7-Sulfate [periplasm]. Hesperetin 3-O-Glucuronide 7-Sulfate diffusion extracellular to periplasm, no gene assigned.
- H+ [periplasm] + Hesperetin 3-O-Glucuronide 7-Sulfate [periplasm] → H+ [cytosol] + Hesperetin 3-O-Glucuronide 7-Sulfate [cytosol]. Glucuronate transport in via proton symport Hesperetin 3-O-Glucuronide 7-Sulfate, periplasmatic, no gene assigned.
- Hesperetin 3-O-Glucuronide (Aglycone Of Hesperidin) [extracellular space] ⇌ Hesperetin 3-O-Glucuronide (Aglycone Of Hesperidin) [periplasm]. Hesperetin 3-O-Glucuronide (Aglycone Of Hesperidin) diffusion extracellular to periplasm, no gene assigned.
- H+ [periplasm] + Hesperetin 3-O-Glucuronide (Aglycone Of Hesperidin) [periplasm] → H+ [cytosol] + Hesperetin 3-O-Glucuronide (Aglycone Of Hesperidin) [cytosol]. Glucuronate transport in via proton symport Hesperetin 3-O-Glucuronide (Aglycone Of Hesperidin), periplasmatic, no gene assigned.
- Hesperetin 3-O-Glucuronide (Aglycone Of Hesperidin) [cytosol] → Hesperetin 3-O-Glucuronide (Aglycone Of Hesperidin) [periplasm]. beta-glucuronidase reaction product export Hesperetin 3-O-Glucuronide (Aglycone Of Hesperidin), periplasmatic, no gene assigned.
- Hesperetin 3-O-Sulfate [cytosol] → Hesperetin 3-O-Sulfate [periplasm]. beta-glucuronidase reaction product export Hesperetin 3-O-Sulfate, periplasmatic, no gene assigned.
- Hesperetin 3-O-Sulfate [extracellular space] ⇌ Hesperetin 3-O-Sulfate [periplasm]. Hesperetin 3-O-Sulfate diffusion extracellular to periplasm, no gene assigned.
- Hesperetin 7-O-Glucuronide 3-Sulfate [extracellular space] ⇌ Hesperetin 7-O-Glucuronide 3-Sulfate [periplasm]. Hesperetin 7-O-Glucuronide 3-Sulfate diffusion extracellular to periplasm, no gene assigned.
- H+ [periplasm] + Hesperetin 7-O-Glucuronide 3-Sulfate [periplasm] → H+ [cytosol] + Hesperetin 7-O-Glucuronide 3-Sulfate [cytosol]. Glucuronate transport in via proton symport Hesperetin 7-O-Glucuronide 3-Sulfate, periplasmatic, no gene assigned.
- Hesperetin 7-O-Glucuronide (Aglycone Of Hesperidin) [extracellular space] ⇌ Hesperetin 7-O-Glucuronide (Aglycone Of Hesperidin) [periplasm]. Hesperetin 7-O-Glucuronide (Aglycone Of Hesperidin) diffusion extracellular to periplasm, no gene assigned.
- H+ [periplasm] + Hesperetin 7-O-Glucuronide (Aglycone Of Hesperidin) [periplasm] → H+ [cytosol] + Hesperetin 7-O-Glucuronide (Aglycone Of Hesperidin) [cytosol]. Glucuronate transport in via proton symport Hesperetin 7-O-Glucuronide (Aglycone Of Hesperidin), periplasmatic, no gene assigned.
- Hesperetin 7-O-Glucuronide (Aglycone Of Hesperidin) [cytosol] → Hesperetin 7-O-Glucuronide (Aglycone Of Hesperidin) [periplasm]. beta-glucuronidase reaction product export Hesperetin 7-O-Glucuronide (Aglycone Of Hesperidin), periplasmatic, no gene assigned.
- Hesperetin 7-O-Sulfate [cytosol] → Hesperetin 7-O-Sulfate [periplasm]. beta-glucuronidase reaction product export Hesperetin 7-O-Sulfate, periplasmatic, no gene assigned.
- Hesperetin 7-O-Sulfate [extracellular space] ⇌ Hesperetin 7-O-Sulfate [periplasm]. Hesperetin 7-O-Sulfate diffusion extracellular to periplasm, no gene assigned.
- Hesperetin [cytosol] → Hesperetin [periplasm]. beta-glucuronidase reaction product export Hesperetin, periplasmatic, no gene assigned.
- Hesperetin [extracellular space] ⇌ Hesperetin [periplasm]. Hesperetin diffusion extracellular to periplasm, no gene assigned.
- Hypoxanthine [extracellular space] ⇌ Hypoxanthine [periplasm]. Hypoxanthine diffusion extracellular to periplasm, no gene assigned.
- Hypoxanthine [periplasm] → Hypoxanthine [cytosol]. Hypoxanthine transport irreversible, periplasmatic, no gene assigned.
- H+ [extracellular space] ⇌ H+ [periplasm]. proton diffusion extracellular to periplasm, no gene assigned.
- ibuprofen acyl glucuronide [extracellular space] ⇌ ibuprofen acyl glucuronide [periplasm]. ibuprofen acyl glucuronide diffusion extracellular to periplasm, no gene assigned.
- H+ [periplasm] + ibuprofen acyl glucuronide [periplasm] → H+ [cytosol] + ibuprofen acyl glucuronide [cytosol]. Glucuronate transport in via proton symport ibuprofen acyl glucuronide, periplasmatic, no gene assigned.
- ibuprofen-S [cytosol] → ibuprofen-S [periplasm]. beta-glucuronidase reaction product export ibuprofen-S, periplasmatic, no gene assigned.
- ibuprofen-S [extracellular space] ⇌ ibuprofen-S [periplasm]. ibuprofen-S diffusion extracellular to periplasm, no gene assigned.
- L-Idonate [extracellular space] ⇌ L-Idonate [periplasm]. L-Idonate diffusion extracellular to periplasm, no gene assigned.
- H+ [periplasm] + L-Idonate [periplasm] ⇌ H+ [cytosol] + L-Idonate [cytosol]. L-idonate transport via proton symport, reversible, periplasmatic (EC 3.6.3), no gene assigned.
- L-isoleucine [extracellular space] ⇌ L-isoleucine [periplasm]. L-isoleucine diffusion extracellular to periplasm, no gene assigned.
- ATP [cytosol] + H2O [cytosol] + L-isoleucine [periplasm] → ADP [cytosol] + H+ [cytosol] + L-isoleucine [cytosol] + phosphate [cytosol]. L-isoleucine transport via ABC system, periplasmatic, no gene assigned.
- H+ [periplasm] + L-isoleucine [periplasm] ⇌ H+ [cytosol] + L-isoleucine [cytosol]. L-isoleucine reversible transport via proton symport, periplasmatic, no gene assigned.
- Indomethacin Glucuronide [extracellular space] ⇌ Indomethacin Glucuronide [periplasm]. Indomethacin Glucuronide diffusion extracellular to periplasm, no gene assigned.
- H+ [periplasm] + Indomethacin Glucuronide [periplasm] → H+ [cytosol] + Indomethacin Glucuronide [cytosol]. Glucuronate transport in via proton symport Indomethacin Glucuronide, periplasmatic, no gene assigned.
- Indomethacin [cytosol] → Indomethacin [periplasm]. beta-glucuronidase reaction product export Indomethacin, periplasmatic, no gene assigned.
- Indomethacin [extracellular space] ⇌ Indomethacin [periplasm]. Indomethacin diffusion extracellular to periplasm, no gene assigned.
- indole-3-acetate [extracellular space] ⇌ indole-3-acetate [periplasm]. indole-3-acetate diffusion extracellular to periplasm, no gene assigned.
- H+ [periplasm] + indole-3-acetate [periplasm] ⇌ H+ [cytosol] + indole-3-acetate [cytosol]. Indole-3-acetate transport in via proton symport reversible, periplasmatic, no gene assigned.
- Indole [extracellular space] ⇌ Indole [periplasm]. Indole diffusion extracellular to periplasm, no gene assigned.
- H+ [periplasm] + Indole [periplasm] ⇌ H+ [cytosol] + Indole [cytosol]. Indole transport via proton symport, reversible, periplasmatic, no gene assigned.
- Inosine [extracellular space] ⇌ Inosine [periplasm]. Inosine diffusion extracellular to periplasm, no gene assigned.
- H+ [periplasm] + Inosine [periplasm] ⇌ H+ [cytosol] + Inosine [cytosol]. Inosine Transport in via Proton Symport, Reversible, periplasmatic, no gene assigned.
- Indanyl Glucuronide M1 [extracellular space] ⇌ Indanyl Glucuronide M1 [periplasm]. Indanyl Glucuronide M1 diffusion extracellular to periplasm, no gene assigned.
- H+ [periplasm] + Indanyl Glucuronide M1 [periplasm] → H+ [cytosol] + Indanyl Glucuronide M1 [cytosol]. Glucuronate transport in via proton symport Indanyl Glucuronide M1, periplasmatic, no gene assigned.
- Indinavir [cytosol] → Indinavir [periplasm]. beta-glucuronidase reaction product export Indinavir, periplasmatic, no gene assigned.
- Indinavir [extracellular space] ⇌ Indinavir [periplasm]. Indinavir diffusion extracellular to periplasm, no gene assigned.
- Isethionic acid [extracellular space] ⇌ Isethionic acid [periplasm]. Isethionic acid diffusion extracellular to periplasm, no gene assigned.
- ATP [cytosol] + H2O [cytosol] + Isethionic acid [periplasm] → ADP [cytosol] + H+ [cytosol] + Isethionic acid [cytosol] + phosphate [cytosol]. isethionate transport via ABC system, periplasmatic, no gene assigned.
- Isoniazid [extracellular space] ⇌ Isoniazid [periplasm]. Isoniazid diffusion extracellular to periplasm, no gene assigned.
- Isoniazid [periplasm] ⇌ Isoniazid [cytosol]. Isoniazid permease, periplasmatic, no gene assigned.
- Isosorbide 5-Mononitrate 2-Beta-D-Glucuronide [extracellular space] ⇌ Isosorbide 5-Mononitrate 2-Beta-D-Glucuronide [periplasm]. Isosorbide 5-Mononitrate 2-Beta-D-Glucuronide diffusion extracellular to periplasm, no gene assigned.
- H+ [periplasm] + Isosorbide 5-Mononitrate 2-Beta-D-Glucuronide [periplasm] → H+ [cytosol] + Isosorbide 5-Mononitrate 2-Beta-D-Glucuronide [cytosol]. Glucuronate transport in via proton symport Isosorbide 5-Mononitrate 2-Beta-D-Glucuronide, periplasmatic, no gene assigned.
- Isosorbide 5-Mononitrate [cytosol] → Isosorbide 5-Mononitrate [periplasm]. beta-glucuronidase reaction product export Isosorbide 5-Mononitrate, periplasmatic, no gene assigned.
- Isosorbide 5-Mononitrate [extracellular space] ⇌ Isosorbide 5-Mononitrate [periplasm]. Isosorbide 5-Mononitrate  diffusion extracellular to periplasm, no gene assigned.
- Ketoprofen Glucuronide [extracellular space] ⇌ Ketoprofen Glucuronide [periplasm]. Ketoprofen Glucuronide diffusion extracellular to periplasm, no gene assigned.
- H+ [periplasm] + Ketoprofen Glucuronide [periplasm] → H+ [cytosol] + Ketoprofen Glucuronide [cytosol]. Glucuronate transport in via proton symport Ketoprofen Glucuronide, periplasmatic, no gene assigned.
- Ketoprofen (2-(3-Benzoylphenyl)Propionic Acid) [cytosol] → Ketoprofen (2-(3-Benzoylphenyl)Propionic Acid) [periplasm]. beta-glucuronidase reaction product export Ketoprofen (2-(3-Benzoylphenyl)Propionic Acid), periplasmatic, no gene assigned.
- Ketoprofen (2-(3-Benzoylphenyl)Propionic Acid) [extracellular space] ⇌ Ketoprofen (2-(3-Benzoylphenyl)Propionic Acid) [periplasm]. Ketoprofen (2-(3-Benzoylphenyl)Propionic Acid) diffusion extracellular to periplasm, no gene assigned.
- potassium [extracellular space] ⇌ potassium [periplasm]. potassium diffusion extracellular to periplasm, no gene assigned.
- potassium [periplasm] ⇌ potassium [cytosol]. potassium transport via uniport reversible (facilitated diffusion), periplasmatic, no gene assigned.
- H+ [periplasm] + potassium [cytosol] → H+ [cytosol] + potassium [periplasm]. potassium proton antiporter irreversible, periplasmatic, no gene assigned.
- Lactulose [extracellular space] ⇌ Lactulose [periplasm]. Lactulose diffusion extracellular to periplasm, no gene assigned.
- H+ [periplasm] + Lactulose [periplasm] ⇌ H+ [cytosol] + Lactulose [cytosol]. Lactulose transport via proton symport, periplasmatic, no gene assigned.
- D-lactate [extracellular space] ⇌ D-lactate [periplasm]. D-lactate diffusion extracellular to periplasm, no gene assigned.
- H+ [periplasm] + D-lactate [periplasm] ⇌ H+ [cytosol] + D-lactate [cytosol]. D-Lactate Transport via Proton Symport, periplasmatic, no gene assigned.
- L-lactate [extracellular space] ⇌ L-lactate [periplasm]. L-lactate diffusion extracellular to periplasm, no gene assigned.
- H+ [periplasm] + L-lactate [periplasm] ⇌ H+ [cytosol] + L-lactate [cytosol]. L-Lactate Reversible Transport via Proton Symport, periplasmatic, no gene assigned.
- Lactose [extracellular space] ⇌ Lactose [periplasm]. Lactose diffusion extracellular to periplasm, no gene assigned.
- ATP [cytosol] + H2O [cytosol] + Lactose [periplasm] → ADP [cytosol] + H+ [cytosol] + Lactose [cytosol] + phosphate [cytosol]. lactose transport via ABC system (import), periplasmatic, no gene assigned.
- H+ [periplasm] + Lactose [periplasm] ⇌ H+ [cytosol] + Lactose [cytosol]. Lactose transport via proton symport, periplasmatic, no gene assigned.
- L-cysteate(1-) [extracellular space] ⇌ L-cysteate(1-) [periplasm]. L-cysteate(1-) diffusion extracellular to periplasm, no gene assigned.
- L-cysteate(1-) [periplasm] + ATP [cytosol] + H2O [cytosol] → L-cysteate(1-) [cytosol] + ADP [cytosol] + H+ [cytosol] + phosphate [cytosol]. L-cysteate transport via ABC system, periplasmatic, no gene assigned.
- L-leucine [extracellular space] ⇌ L-leucine [periplasm]. L-leucine diffusion extracellular to periplasm, no gene assigned.
- ATP [cytosol] + H2O [cytosol] + L-leucine [periplasm] → ADP [cytosol] + H+ [cytosol] + L-leucine [cytosol] + phosphate [cytosol]. L-leucine transport via ABC system, periplasmatic, no gene assigned.
- H+ [periplasm] + L-leucine [periplasm] ⇌ H+ [cytosol] + L-leucine [cytosol]. L-leucine reversible transport via proton symport, periplasmatic, no gene assigned.
- Losartan-E3174/ losartan-M6 [cytosol] → Losartan-E3174/ losartan-M6 [periplasm]. beta-glucuronidase reaction product export Losartan-E3174/ losartan-M6, periplasmatic, no gene assigned.
- Losartan-E3174/ losartan-M6 [extracellular space] ⇌ Losartan-E3174/ losartan-M6 [periplasm]. Losartan-E3174/ losartan-M6 diffusion extracellular to periplasm, no gene assigned.
- Losartan-N1-glucuronide [extracellular space] ⇌ Losartan-N1-glucuronide [periplasm]. Losartan-N1-glucuronide diffusion extracellular to periplasm, no gene assigned.
- H+ [periplasm] + Losartan-N1-glucuronide [periplasm] → H+ [cytosol] + Losartan-N1-glucuronide [cytosol]. Glucuronate transport in via proton symport Losartan-N1-glucuronide, periplasmatic, no gene assigned.
- Losartan-M4 (glucuronide derivative) [extracellular space] ⇌ Losartan-M4 (glucuronide derivative) [periplasm]. Losartan-M4 (glucuronide derivative) diffusion extracellular to periplasm, no gene assigned.
- H+ [periplasm] + Losartan-M4 (glucuronide derivative) [periplasm] → H+ [cytosol] + Losartan-M4 (glucuronide derivative) [cytosol]. Glucuronate transport in via proton symport Losartan-M4 (glucuronide derivative), periplasmatic, no gene assigned.
- Losartan-N2-glucuronide / Losartan-M7 [extracellular space] ⇌ Losartan-N2-glucuronide / Losartan-M7 [periplasm]. Losartan-N2-glucuronide / Losartan-M7 diffusion extracellular to periplasm, no gene assigned.
- H+ [periplasm] + Losartan-N2-glucuronide / Losartan-M7 [periplasm] → H+ [cytosol] + Losartan-N2-glucuronide / Losartan-M7 [cytosol]. Glucuronate transport in via proton symport Losartan-N2-glucuronide / Losartan-M7, periplasmatic, no gene assigned.
- Losartan [cytosol] → Losartan [periplasm]. beta-glucuronidase reaction product export Losartan, periplasmatic, no gene assigned.
- Losartan [extracellular space] ⇌ Losartan [periplasm]. Losartan diffusion extracellular to periplasm, no gene assigned.
- Glycodeoxycholic Acid [extracellular space] ⇌ Glycodeoxycholic Acid [periplasm]. Glycodeoxycholic Acid diffusion extracellular to periplasm, no gene assigned.
- Maltohexaose [extracellular space] ⇌ Maltohexaose [periplasm]. Maltohexaose diffusion extracellular to periplasm, no gene assigned.
- ATP [cytosol] + H2O [cytosol] + Maltohexaose [periplasm] → ADP [cytosol] + H+ [cytosol] + Maltohexaose [cytosol] + phosphate [cytosol]. maltohexaose transport via ABC system, periplasmatic, no gene assigned.
- maltotriose [extracellular space] ⇌ maltotriose [periplasm]. maltotriose diffusion extracellular to periplasm, no gene assigned.
- ATP [cytosol] + H2O [cytosol] + maltotriose [periplasm] → ADP [cytosol] + H+ [cytosol] + maltotriose [cytosol] + phosphate [cytosol]. Maltotriose transport via ABC system, periplasmatic (EC 3.6.3), no gene assigned.
- Maltose [extracellular space] ⇌ Maltose [periplasm]. Maltose diffusion extracellular to periplasm, no gene assigned.
- ATP [cytosol] + H2O [cytosol] + Maltose [periplasm] → ADP [cytosol] + H+ [cytosol] + Maltose [cytosol] + phosphate [cytosol]. maltose transport via ABC system, periplasmatic (EC 3.6.3.19), no gene assigned.
- Maltose [periplasm] + Phosphoenolpyruvate [cytosol] → Maltose 6-phosphate [cytosol] + Pyruvate [cytosol]. maltose transport via PEP:Pyr PTS, periplasmatic, no gene assigned.
- L-malate [extracellular space] ⇌ L-malate [periplasm]. (S)-malate(2-) diffusion extracellular to periplasm, no gene assigned.
- 2 H+ [periplasm] + L-malate [periplasm] → 2 H+ [cytosol] + L-malate [cytosol]. Malate transport via proton symport (2 H), periplasmatic, no gene assigned.
- H+ [periplasm] + L-malate [periplasm] ⇌ H+ [cytosol] + L-malate [cytosol]. L-malate reversible transport via proton symport, periplasmatic, no gene assigned.
- D-Mannose 6-phosphate [extracellular space] ⇌ D-Mannose 6-phosphate [periplasm]. D-Mannose 6-phosphate diffusion extracellular to periplasm, no gene assigned.
- D-Mannose 6-phosphate [periplasm] + 2 phosphate [cytosol] → D-Mannose 6-phosphate [cytosol] + 2 phosphate [periplasm]. Mannose-6-phosphate transport via phosphate antiport, periplasmatic, no gene assigned.
- mannotriose (beta-1,4) [extracellular space] ⇌ mannotriose (beta-1,4) [periplasm]. mannotriose (beta-1,4) diffusion extracellular to periplasm, no gene assigned.
- ATP [cytosol] + H2O [cytosol] + mannotriose (beta-1,4) [periplasm] → ADP [cytosol] + H+ [cytosol] + mannotriose (beta-1,4) [cytosol] + phosphate [cytosol]. mannotriose transport via ABC transporter, periplasmatic, no gene assigned.
- D-Mannose [extracellular space] ⇌ D-Mannose [periplasm]. D-Mannose diffusion extracellular to periplasm, no gene assigned.
- ATP [cytosol] + H2O [cytosol] + D-Mannose [periplasm] → ADP [cytosol] + H+ [cytosol] + D-Mannose [cytosol] + phosphate [cytosol]. mannose transport via ABC transporter, periplasmatic, no gene assigned.
- D-Mannose [periplasm] + Phosphoenolpyruvate [cytosol] → D-Mannose 6-phosphate [cytosol] + Pyruvate [cytosol]. D-mannose transport via PEP:Pyr PTS, periplasmatic, no gene assigned.
- Midazolam-Glucuronide [extracellular space] ⇌ Midazolam-Glucuronide [periplasm]. Midazolam-Glucuronide diffusion extracellular to periplasm, no gene assigned.
- H+ [periplasm] + Midazolam-Glucuronide [periplasm] → H+ [cytosol] + Midazolam-Glucuronide [cytosol]. Glucuronate transport in via proton symport Midazolam-glucuronide, periplasmatic, no gene assigned.
- Midazolam Glucuronide [extracellular space] ⇌ Midazolam Glucuronide [periplasm]. Midazolam Glucuronide diffusion extracellular to periplasm, no gene assigned.
- H+ [periplasm] + Midazolam Glucuronide [periplasm] → H+ [cytosol] + Midazolam Glucuronide [cytosol]. Glucuronate transport in via proton symport Midazolam Glucuronide, periplasmatic, no gene assigned.
- Midazolam [cytosol] → Midazolam [periplasm]. beta-glucuronidase reaction product export Midazolam, periplasmatic, no gene assigned.
- Midazolam [extracellular space] ⇌ Midazolam [periplasm]. Midazolam diffusion extracellular to periplasm, no gene assigned.
- methanol [extracellular space] ⇌ methanol [periplasm]. methanol diffusion extracellular to periplasm, no gene assigned.
- methanol [periplasm] ⇌ methanol [cytosol]. Methanol Diffusion, periplasmatic, no gene assigned.
- L-methionyl-L-alanine [extracellular space] ⇌ L-methionyl-L-alanine [periplasm]. L-methionyl-L-alanine diffusion extracellular to periplasm, no gene assigned.
- ATP [cytosol] + H2O [cytosol] + L-methionyl-L-alanine [periplasm] → ADP [cytosol] + H+ [cytosol] + L-methionyl-L-alanine [cytosol] + phosphate [cytosol]. L-methionyl-L-alanine transport via ABC system, periplasmatic, no gene assigned.
- L-methionine-R-sulfoxide [extracellular space] ⇌ L-methionine-R-sulfoxide [periplasm]. L-methionine-R-sulfoxide diffusion extracellular to periplasm, no gene assigned.
- ATP [cytosol] + H2O [cytosol] + L-methionine-R-sulfoxide [periplasm] → ADP [cytosol] + H+ [cytosol] + L-methionine-R-sulfoxide [cytosol] + phosphate [cytosol]. L-methionine R-oxide transport via ABC system, periplasmatic, no gene assigned.
- L-Methionine Sulfoxide [extracellular space] ⇌ L-Methionine Sulfoxide [periplasm]. L-Methionine Sulfoxide diffusion extracellular to periplasm, no gene assigned.
- ATP [cytosol] + H2O [cytosol] + L-Methionine Sulfoxide [periplasm] → ADP [cytosol] + H+ [cytosol] + L-Methionine Sulfoxide [cytosol] + phosphate [cytosol]. L-methionine S-oxide transport via ABC system, periplasmatic, no gene assigned.
- D-Methionine [extracellular space] ⇌ D-Methionine [periplasm]. D-Methionine diffusion extracellular to periplasm, no gene assigned.
- ATP [cytosol] + H2O [cytosol] + D-Methionine [periplasm] → ADP [cytosol] + H+ [cytosol] + D-Methionine [cytosol] + phosphate [cytosol]. D-methionine transport via ABC system, periplasmatic, no gene assigned.
- L-methionine [extracellular space] ⇌ L-methionine [periplasm]. L-methionine diffusion extracellular to periplasm, no gene assigned.
- ATP [cytosol] + H2O [cytosol] + L-methionine [periplasm] → ADP [cytosol] + H+ [cytosol] + L-methionine [cytosol] + phosphate [cytosol]. L-methionine transport via ABC system, periplasmatic, no gene assigned.
- magnesium [extracellular space] ⇌ magnesium [periplasm]. magnesium diffusion extracellular to periplasm, no gene assigned.
- ATP [cytosol] + H2O [cytosol] + magnesium [periplasm] → ADP [cytosol] + H+ [cytosol] + magnesium [cytosol] + phosphate [cytosol]. magnesium transport via ABC system, periplasmatic, no gene assigned.
- magnesium [cytosol] ⇌ magnesium [periplasm]. magnesium transport in/out via permease (no H+), periplasmatic, no gene assigned.
- Misonidazole Glucuronide [extracellular space] ⇌ Misonidazole Glucuronide [periplasm]. Misonidazole Glucuronide diffusion extracellular to periplasm, no gene assigned.
- H+ [periplasm] + Misonidazole Glucuronide [periplasm] → H+ [cytosol] + Misonidazole Glucuronide [cytosol]. Glucuronate transport in via proton symport Misonidazole Glucuronide, periplasmatic, no gene assigned.
- Misonidazole [cytosol] → Misonidazole [periplasm]. beta-glucuronidase reaction product export Misonidazole, periplasmatic, no gene assigned.
- Misonidazole [extracellular space] ⇌ Misonidazole [periplasm]. Misonidazole diffusion extracellular to periplasm, no gene assigned.
- Menaquinone 8 [cytosol] ⇌ Menaquinone 8 [periplasm]. Menaquinone Secretion/ Uptake (Menaquinone 8), periplasmatic, no gene assigned.
- Menaquinone 8 [extracellular space] ⇌ Menaquinone 8 [periplasm]. Menaquinone 8 diffusion extracellular to periplasm, no gene assigned.
- Mn2+ [extracellular space] ⇌ Mn2+ [periplasm]. Mn2+ diffusion extracellular to periplasm, no gene assigned.
- ATP [cytosol] + H2O [cytosol] + Mn2+ [periplasm] → ADP [cytosol] + H+ [cytosol] + Mn2+ [cytosol] + phosphate [cytosol]. manganese transport via ABC system, periplasmatic, no gene assigned.
- H+ [periplasm] + Mn2+ [periplasm] → H+ [cytosol] + Mn2+ [cytosol]. manganese transport in via proton symport, periplasmatic, no gene assigned.
- D-Mannitol [extracellular space] ⇌ D-Mannitol [periplasm]. D-Mannitol diffusion extracellular to periplasm, no gene assigned.
- D-Mannitol [periplasm] + Phosphoenolpyruvate [cytosol] → D-Mannitol 1-phosphate [cytosol] + Pyruvate [cytosol]. mannitol transport via PEP:Pyr PTS, periplasmatic, no gene assigned.

Subsystem: Transport, periplasmatic